Pentose and glucuronate interconversions in Escherichia coli DEC14D
Subsystem of AGORA2 Escherichia coli DEC14D, a genome-scale metabolic model of Escherichia coli DEC14D, version 2.01. It holds 32 reactions and 48 genes.

reaction | equation | compartment | EC | gene rule | PMID
2-dehydro-3-deoxy-D-pentonate aldolase | 2-Dehydro-3-deoxy-L-pentonate <-> glycolaldehyde + Pyruvate | cytosol | - | WP_001198699.1 | -
2-Dehydro-3-deoxy-D-fuconate glycolaldehyde | 2-Dehydro-3-deoxy-D-fuconate <-> (R)-lactaldehyde + Pyruvate | cytosol | - | WP_001198699.1 | -
lacaldehyde reductase (R-propane-1,2-diol forming) | H+ + (R)-lactaldehyde + NADH <-> (R)-propane-1,2-diol + NAD+ | cytosol | 1.1.1.77 | BE27_RS08935 or WP_000013588.1 | -
Lacaldehyde reductase (R-propane-1,2-diol forming), NADPH | H+ + (R)-lactaldehyde + NADPH <-> (R)-propane-1,2-diol + NADP+ | cytosol | 1.1.1.21 | WP_001058807.1 | -
arabinose-5-phosphate isomerase | D-ribulose 5-phosphate(2-) <-> D-Arabinose 5-phosphate | cytosol | 5.3.1.13 | BE27_RS06795 or BE27_RS08720 | -
ATP:D-arabinose 5-phosphotransferase | D-Arabinose + ATP <-> ADP + D-Arabinose 5-phosphate + H+ | cytosol | - | BE27_RS04245 | -
L-Arabitol:NAD+ 1-oxidoreductase | L-arabinitol + NAD+ <-> L-arabinose + H+ + NADH | cytosol | - | WP_001058807.1 | -
L-arabinitol:NADP oxidoreductase | L-arabinitol + NADP+ <-> L-arabinose + H+ + NADPH | cytosol | 1.1.1.21 | WP_001058807.1 | -
L-arabinose isomerase | L-arabinose <-> L-Ribulose | cytosol | 5.3.1.4 | (WP_000151734.1 or BE27_RS00120) or (BE27_RS15070 or BE27_RS12925 or WP_001170685.1) | -
altronate hydrolase | D-Altronate -> 2-Dehydro-3-deoxy-D-gluconate + H2O | cytosol | 4.2.1.7 | BE27_RS07335 | -
2-dehydro-3-deoxygluconokinase | 2-Dehydro-3-deoxy-D-gluconate + ATP -> 2-Dehydro-3-deoxy-D-gluconate 6-phosphate + ADP + H+ | cytosol | 2.7.1.178, 2.7.1.45 | BE27_RS05230 | -
2-deoxy-D-gluconate 3-dehydrogenase | 2-Dehydro-3-deoxy-D-gluconate + NAD+ <-> 2,5-Diketo-3-deoxy-D-gluconate + H+ + NADH | cytosol | - | WP_000603508.1 or BE27_RS08725 | -
2-deoxy-D-gluconate 3-dehydrogenase | 2-Deoxy-D-gluconate + NAD+ <-> 3-Dehydro-2-deoxy-D-gluconate + H+ + NADH | cytosol | - | WP_000603508.1 or BE27_RS08725 | -
D ribose aldose ketose isomerase | D-ribose <-> D-ribulose | cytosol | - | BE27_RS16865 | -
L-Galactono-1,4-lactone:oxygen 3-oxidoreductase | L-Galactono-1,4-lactone + O2 <-> L-ascorbate + Hydrogen peroxide + H+ | cytosol | - | WP_000853970.1 | -
D-Galactono-1,4-lactone hydroxyacylhydrolase | gamma-D-Galactonolactone + H2O <-> D-Galactonate + H+ | cytosol | - | WP_000635545.1 | -
ATP:D-galacturonate 1-phosphotransferase | ATP + D-Galacturonate <-> ADP + D-Galacturonate 1-phosphate | cytosol | - | WP_001295424.1 | -
glucuronate isomerase (D-glucuronate) | D-glucuronate <-> D-Fructuronate | cytosol | 5.3.1.12 | (BE27_RS07330 or WP_000187441.1) or WP_000586432.1 | -
Mannonate oxidoreductase | D-Mannonate + NAD+ <-> D-Fructuronate + H+ + NADH | cytosol | 1.1.1.57 | (BE27_RS15400 or WP_000527797.1 or BE27_RS00815 or WP_001091939.1) or WP_000208194.1 | -
glucuronate isomerase (D-galacturonate) | D-Galacturonate <-> D-Tagaturonate | cytosol | 5.3.1.12 | (BE27_RS07330 or WP_000187441.1) or WP_000586432.1 | -
tagaturonate reductase | D-Altronate + NAD+ <-> H+ + NADH + D-Tagaturonate | cytosol | 1.1.1.58 | BE27_RS15530 or WP_000854624.1 | -
3-keto-L-gulonate 6-phosphate decarboxylase | 3-keto-L-gulonate-6-phosphate + H+ -> CO2 + L-Xylulose 5-phosphate | cytosol | 4.1.1.85 | BE27_RS01295 | -
L-ribulose-5-phosphate 3-epimerase | L-Ribulose 5-phosphate <-> L-Xylulose 5-phosphate | cytosol | 5.1.3.22, 5.-.-.- | 868204.3.3911_38.peg | -
D-mannonate hydrolyase | D-Mannonate -> 2-Dehydro-3-deoxy-D-gluconate + H2O | cytosol | 4.2.1.8 | WP_000438594.1 or BE27_RS00820 | -
ATP:D-ribulose-5-phosphate 1-phosphotransferase | ATP + D-ribulose 5-phosphate(2-) <-> ADP + H+ + D-Ribulose 1,5-bisphosphate | cytosol | 2.7.1.19 | WP_001274680.1 or BE27_RS00470 | -
L-ribulose-phosphate 4-epimerase | L-Ribulose 5-phosphate <-> D-xylulose 5-phosphate(2-) | cytosol | 5.1.3.4 | WP_000888668.1 or BE27_RS00125 | -
Rhamnulokinase | ATP + L-xylulose <-> ADP + H+ + L-Xylulose 1-phosphate | cytosol | 2.7.1.5 | BE27_RS03200 or WP_000144112.1 | -
UDP-glucose 4,6-hydro-lyase (UDP-4-dehydro-6-deoxy-D-glucose-forming) | UDPglucose <-> H2O + UDP-4-dehydro-6-deoxy-D-glucose | cytosol | - | WP_000438594.1 or BE27_RS00820 | -
UDPglucoseNAD+ oxidoreductase | H2O + 2 NAD+ + UDPglucose <-> 3 H+ + 2 NADH + UDP-D-glucuronate | cytosol | 1.1.1.22 | WP_000704839.1 or BE27_RS13035 | -
xylose isomerase | aldehydo-D-xylose <-> D-xylulose | cytosol | 5.3.1.5 | (BE27_RS04995 or WP_001149581.1) or (WP_000790009.1 or BE27_RS02270) | -
3-Dehydro-L-gulonate:NAD+ 2-oxidoreductase | 3-dehydro-L-gulonate + NADP+ <-> (4R,5S)-4,5,6-trihydroxy-2,3-dioxohexanoate + H+ + NADPH | cytosol | 1.1.1.130 | (WP_000869048.1 or BE27_RS04950) or (WP_000869048.1 or BE27_RS04950) | -
2,3 dioxo-L-gulonate reductase | (4R,5S)-4,5,6-trihydroxy-2,3-dioxohexanoate + H+ + NADH -> 3-dehydro-L-gulonate + NAD+ | cytosol | 1.1.1.- | (WP_000869048.1 or BE27_RS04950) or (BE27_RS04950 or WP_000869048.1) | -